sf301 (PaulineGHG/aucomana): 3-methylbutanol biosynthesis (engineered)
Organism: an organism or community that the file does not name
5 reactions and 5 genes.

1. 2-isopropylmalate synthase
   3-methyl-2-oxobutanoate + H2O + acetyl-CoA -> H+ + (2S)-2-isopropylmalate + CoA  (cytosol)
   Genes: SF0069

2. 3-isopropylmalate dehydratase
   2-isopropylmaleate + H2O <-> (2S)-2-isopropylmalate  (cytosol)
   Genes: (SF0067) or (SF0066)

3. 3-isopropylmalate dehydrogenase
   (2R,3S)-3-isopropylmalate + NAD+ -> NADH + H+ + (2S)-2-isopropyl-3-oxosuccinate  (cytosol)
   Genes: (SF2808) or (SF0068)

4. 2-Oxo-4-methyl-3-carboxypentanoate decarboxylation
   H+ + (2S)-2-isopropyl-3-oxosuccinate -> 4-methyl-2-oxopentanoate + CO2  (cytosol)

5. 3-isopropylmalate dehydratase
   (2R,3S)-3-isopropylmalate <-> 2-isopropylmaleate + H2O  (cytosol)
   Genes: (SF0067) or (SF0066)

Genes: SF0069, SF2808, SF0068, SF0067, SF0066